BC04_62 (blhansen/GEM_method_review): Glycolysis / Gluconeogenesis
Organism: an organism or community that the file does not name
10 reactions and 18 genes.
The model file names no subsystems; reactions are grouped by the subsystem or pathway that their identifiers have in BiGG, VMH, KEGG or MetaCyc, so a group may be only a fragment of its pathway.

reaction | equation | compartment | EC | gene rule | PMID
enolase | 2-phosphonato-D-glycerate(3-) <=> H2O + phosphoenolpyruvate | cytoplasm | 4.2.1.11 | HGNC:3350 or HGNC:3354 or HGNC:3354 or HGNC:3353 | -
pyruvate kinase | ADP(3-) + H+ + phosphoenolpyruvate => ATP(4-) + pyruvate | cytoplasm | 2.7.1.40 | HGNC:9021 or HGNC:9020 or HGNC:9021 or HGNC:9020 or HGNC:9021 | -
hexokinase (D-glucose:ATP) | ATP(4-) + D-glucopyranose => ADP(3-) + D-glucopyranose 6-phosphate(2-) + H+ | cytoplasm | 2.7.1.1, 2.7.1.2 | HGNC:23302 or HGNC:4195 or HGNC:4922 or HGNC:4923 or HGNC:4925 | -
phosphoglycerate kinase | 3-phosphonato-D-glycerate(3-) + ATP(4-) <=> 3-phosphonato-D-glyceroyl phosphate(4-) + ADP(3-) | cytoplasm | 2.7.2.3 | HGNC:8896 or HGNC:8898 | -
glyceraldehyde-3-phosphate dehydrogenase | glyceraldehyde 3-phosphate(2-) + NAD(1-) + phosphate <=> 3-phosphonato-D-glyceroyl phosphate(4-) + H+ + NADH(2-) | cytoplasm | 1.2.1.12, 1.2.1.59 | HGNC:24864 or HGNC:4141 | -
CTP:pyruvate O2-phosphotransferase EC:2.7.1.40 | CDP(3-) + H+ + phosphoenolpyruvate => CTP(4-) + pyruvate | cytoplasm | - | HGNC:9020 | -
UTP:pyruvate O2-phosphotransferase EC:2.7.1.40 | H+ + phosphoenolpyruvate + UDP(3-) => pyruvate + UTP(4-) | cytoplasm | - | HGNC:9020 | -
dATP:pyruvate O2-phosphotransferase Purine metabolism EC:2.7.1.40 | dGDP(2-) + H+ + phosphoenolpyruvate => dGTP + pyruvate | cytoplasm | - | HGNC:9020 | -
phosphoglycerate mutase | 2-phosphonato-D-glycerate(3-) <=> 3-phosphonato-D-glycerate(3-) | cytoplasm | 5.4.2.1, 5.4.2.11, 5.4.2.12 | HGNC:1093 or HGNC:8888 or HGNC:8889 | -
triose-phosphate isomerase | glycerone phosphate(2-) <=> glyceraldehyde 3-phosphate(2-) | cytoplasm | 5.3.1.1 | HGNC:12009 | -